One subsystem of KB1 (AGStecher/OMM12-Resource), a genome-scale metabolic model of Enterococcus faecalis: 3 reactions and 2 genes.

1. ATP:nicotinamide-nucleotide adenylyltransferase, EC 2.7.7.18
   ATP + Nicotinamide ribonucleotide <-> PPi + NAD  (cytosol)
   Genes: QQR11112_1
   KEGG R00137; MetaNetX MNXR95841

2. ATP:nicotinamide-nucleotide adenylyltransferase, EC 2.7.7.18
   ATP + Nicotinate ribonucleotide <-> PPi + Deamido-NAD  (cytosol)
   Genes: QQR11112_1
   KEGG R03005; MetaNetX MNXR101978

3. deamido-NAD+:ammonia ligase (AMP-forming), EC 6.3.1.5
   ATP + NH3 + Deamido-NAD -> PPi + 2 H+ + NAD + AMP  (cytosol)
   Genes: QQR12885_1
   KEGG R00189; MetaNetX MNXR101897

Subsystem: NAD de novo biosynthesis III